One subsystem of Lactobacillus plantarum strain Nizo2457 (Tjmoutinho/Lactobacillus), a genome-scale metabolic model of Lactiplantibacillus plantarum: 4 reactions and 5 genes.
The model file names no subsystems; reactions are grouped by the subsystem or pathway that their identifiers have in BiGG, VMH, KEGG or MetaCyc, so a group may be only a fragment of its pathway.

1. dTDPglucose 4,6-hydro-lyase, EC 4.2.1.46
   dTDPglucose → H2O + dTDP-4-oxo-6-deoxy-D-glucose  (cytosol)
   Genes: 1590_._239_._peg_._720

2. 1D-myo-Inositol 3-phosphate phosphohydrolase, EC 3.1.3.25
   H2O + Inositol 3-phosphate → Phosphate + L-Inositol  (cytosol)
   Genes: 1590_._239_._peg_._1265

3. ATP:streptomycin 6-phosphotransferase, EC 2.7.1.72
   ATP + Streptomycin ⇌ ADP + Streptomycin 6-phosphate  (cytosol)
   Genes: 1590_._239_._peg_._2960 or 1590_._239_._peg_._876

4. ATP:D-glucose 6-phosphotransferase, EC 2.7.1.1, 2.7.1.2
   ATP + D-Glucose ⇌ ADP + H+ + D-glucose-6-phosphate  (cytosol)
   Genes: 1590_._239_._peg_._214

Genes: 1590_._239_._peg_._720, 1590_._239_._peg_._1265, 1590_._239_._peg_._2960, 1590_._239_._peg_._876, 1590_._239_._peg_._214

Subsystem: Streptomycin biosynthesis